One subsystem of Model Exported from COBRA Toolbox (emilpaulitz/PCM), a genome-scale metabolic model of an organism or community that the file does not name: 11 reactions and 14 genes.

- Nicotinamide adenine dinucleotide + Malate ⇌ Nicotinamide adenine dinucleotide - reduced + Oxaloacetate + H+, proton in the chloroplast. (S)-malate:NAD+ oxidoreductase (EC 1.1.1.37), encoded by ATKyr_1_3G42910. Rhea 21432, 21433; KEGG R00342; MetaNetX MNXR101439.
- Nicotinamide adenine dinucleotide + Orthophosphate + Glyceraldehyde 3-phosphate ⇌ Nicotinamide adenine dinucleotide - reduced + H+, proton + 3-Phospho-D-glyceroyl phosphate in the chloroplast. D-glyceraldehyde-3-phosphate:NAD+ oxidoreductase (phosphorylating) (EC 1.2.1.12, 1.2.1.59), encoded by ATKyr_1_1G25100 or ATKyr_1_1G71690. Rhea 10300, 10301; KEGG R01061; MetaNetX MNXR191943.
- Fructose 1,6-bisphosphate ⇌ 4 H+, proton + glycerone phosphate + Glyceraldehyde 3-phosphate in the chloroplast. D-fructose-1,6-bisphosphate D-glyceraldehyde-3-phosphate-lyase (glycerone-phosphate-forming) (EC 4.1.2.13), encoded by ATKyr_1_2G11490 or ATKyr_1_2G22600 or ATKyr_1_4G46230. Rhea 14729, 14730; KEGG R01068; MetaNetX MNXR153519.
- Glyceraldehyde 3-phosphate ⇌ glycerone phosphate in the chloroplast. D-glyceraldehyde-3-phosphate aldose-ketose-isomerase (EC 5.3.1.1), encoded by ATKyr_1_2G22440. Rhea 18585, 18586; KEGG R01015; MetaNetX MNXR146574.
- Adenosine 5-triphosphate + 3-Phosphoglycerate ⇌ Adenosine 5-diphosphate + 3-Phospho-D-glyceroyl phosphate in the chloroplast. ATP:3-phospho-D-glycerate 1-phosphotransferase (EC 2.7.2.3), encoded by ATKyr_1_1G51510 or ATKyr_1_3G21670. Rhea 14801, 14802; KEGG R01512; MetaNetX MNXR191159.
- 2-Phosphoglycerate ⇌ H2O, water + Phosphoenolpyruvate in the chloroplast. 2-phospho-D-glycerate hydro-lyase (phosphoenolpyruvate-forming) (EC 4.2.1.11), encoded by ATKyr_1_1G66370. Rhea 10164, 10165; KEGG R00658; MetaNetX MNXR97932.
- H2O, water + Fructose 1,6-bisphosphate → Orthophosphate + 2 H+, proton + D-Fructose 6-phosphate in the chloroplast. D-Fructose-1,6-bisphosphate 1-phosphohydrolase (EC 3.1.3.11), encoded by ATKyr_1_3G49260. Rhea 11064, 11065; KEGG R00762; MetaNetX MNXR147046.
- alpha-D-Glucose 6-phosphate ⇌ D-Fructose 6-phosphate in the chloroplast. alpha-D-Glucose 6-phosphate ketol-isomerase (EC 5.3.1.9), encoded by ATKyr_1_4G31930. Rhea 11816, 11817; KEGG R02740; MetaNetX MNXR197739.
- H2O, water + Adenosine 5-triphosphate + Pyruvate → Orthophosphate + Adenosine 5-monophosphate + Phosphoenolpyruvate + 2 H+, proton in the chloroplast. ATP:pyruvate,water phosphotransferase (EC 2.7.9.2), no gene assigned. Rhea 11364, 11365; KEGG R00199; MetaNetX MNXR103140. Evidence and GPR from Uniprot or BRENDA
- 2-Phosphoglycerate ⇌ 3-Phosphoglycerate in the chloroplast. D-phosphoglycerate 2,3-phosphomutase (EC 5.4.2.11, 5.4.2.12), encoded by ATKyr_1_1G30620 or ATKyr_1_1G70250. Rhea 15901, 15902; KEGG R01518; MetaNetX MNXR102547.
- Nicotinamide adenine dinucleotide + Malate → Nicotinamide adenine dinucleotide - reduced + CO2, carbon dioxide + Pyruvate in the chloroplast. (S)-malate:NAD+ oxidoreductase (decarboxylating) (EC 1.1.1.38, 1.1.1.39), no gene assigned. Rhea 12653, 12654; KEGG R00214; MetaNetX MNXR101446. Imported from aragem model, gpr from Uniprot

Genes: ATKyr_1_3G42910, ATKyr_1_1G66370, ATKyr_1_3G49260, ATKyr_1_2G22440, ATKyr_1_1G25100, ATKyr_1_1G71690, ATKyr_1_2G11490, ATKyr_1_2G22600, ATKyr_1_4G46230, ATKyr_1_1G51510, ATKyr_1_3G21670, ATKyr_1_1G30620, ATKyr_1_1G70250, ATKyr_1_4G31930

Subsystem: MetaCyc:gluconeogenesis I